Reactions with no subsystem in an organism or community that the file does not name
Subsystem of SRR9206022.asm1 (Gibbons-Lab/2021_microbiome_course_data), a genome-scale metabolic model of an organism or community that the file does not name. It holds 45 reactions and 34 genes.

reaction | equation | compartment | EC | gene rule | PMID
Aryl alcohol dehydrogenase | NADH + Phenylacetaldehyde ⇌ NAD+ + Phenylethyl alcohol | cytosol | - | k141_317_46 | -
Phosphoadenylyl selenate reductase  thioredoxin | 3'-Phosphoadenylylselenate + Reduced thioredoxin → 2 H+ + Adenosine 3',5'-bisphosphate + Selenite + Oxidized thioredoxin | cytosol | - | k141_1042_20 or k141_398_143 | -
Phosphomethylpyrimidine synthase | 5-amino-1-(5-phospho-D-ribosyl)imidazole + S-Adenosyl-L-methionine → 4-Amino-2-methyl-5-phosphomethylpyrimidine + Carbon monoxide + 5'-Deoxyadenosine + Formate + H+ + L-Methionine | cytosol | - | k141_873_22 | -
4-amino-5-hydroxymethyl-2-methylpyrimidine 5-phosphotransferase (ATP) | 4-Amino-2-methyl-5-phosphomethylpyrimidine + ATP → 2-Methyl-4-amino-5-hydroxymethylpyrimidine diphosphate + ADP + H+ | cytosol | - | - | -
Biomass reaction | 0.000223 10-Formyltetrahydrofolate + 0.513689 L-Alanine + 0.000223 S-Adenosyl-L-methionine + 0.295792 L-Arginine + 0.241055 L-Asparagine + 0.241055 L-Aspartate + 54.1248 ATP + 0.005205 Calcium + 0.005205 Chloride + 0.000576 CoA + 0.0001 Co2+ + 0.133508 CTP + 0.000709 Copper + 0.09158 L-Cysteine + 0.026166 DATP + 0.027017 DCTP + 0.027017 DGTP + 0.026166 DTTP + 0.000223 FAD + 0.006715 Fe2+ + 0.007808 Iron (Fe3+) + 0.26316 L-Glutamine + 0.26316 L-Glutamate + 0.612638 Glycine + 0.215096 GTP + 48.6015 H2O + 0.094738 L-Histidine + 0.290529 L-Isoleucine + 0.195193 Potassium + 0.450531 L-Leucine + 0.343161 L-Lysine + 0.153686 L-Methionine + 0.008675 Magnesium + 0.000223 5,10-Methylenetetrahydrofolate + 0.000691 Manganese + 0.0001 Menaquinol 8 + 0.001831 NAD+ + 0.000447 NADP+ + 0.185265 L-Phenylalanine + 0.221055 L-Proline + 0.000223 Pyridoxal 5'-phosphate + 0.000223 Riboflavin C17H20N4O6 + 0.215792 L-Serine + 0.004338 Sulfate + 0.000223 5,6,7,8-Tetrahydrofolate + 0.000223 Thiamine diphosphate + 0.253687 L-Threonine + 0.056843 L-Tryptophan + 0.137896 L-Tyrosine + 0.1 Undecaprenyl-diphospho-N-acetylmuramoyl-(N-acetylglucosamine)-L-ala-D-glu-meso-2,6-diaminopimeloyl-D-ala-D-ala + 0.144104 UTP + 0.423162 L-Valine + 0.000341 Zinc → 53.95 ADP + 53.95 H+ + 53.9457 Phosphate + 0.773903 Diphosphate | cytosol | - | - | -
Anthranilate synthase (NH3) | Chorismate + Ammonia → Anthranilate + H2O + Pyruvate | cytosol | - | k141_330_47 and k141_330_48 | -
Pyruvate acetaldehydetransferase (decarboxylating) | 2 H+ + Pyruvate + Thiamine diphosphate → 2-(alpha-Hydroxyethyl)thiamine diphosphate + CO2 | cytosol | - | k141_30_35 and k141_946_16 | -
2-aceto-2-hydroxybutanoate synthase | 2-(alpha-Hydroxyethyl)thiamine diphosphate + 2-Oxobutanoate → (S)-2-Aceto-2-hydroxybutanoate + H+ + Thiamine diphosphate | cytosol | - | k141_30_35 and k141_946_16 | -
PDC | 2-(alpha-Hydroxyethyl)thiamine diphosphate ⇌ Acetaldehyde + Thiamine diphosphate | cytosol | - | - | -
Acetolactate synthase | 2-(alpha-Hydroxyethyl)thiamine diphosphate + Pyruvate → (S)-2-Acetolactate + H+ + Thiamine diphosphate | cytosol | - | k141_30_35 and k141_946_16 | -
L-alanine dehydrogenase | 2 H+ + NADH + Ammonia + Pyruvate → L-Alanine + H2O + NAD+ | cytosol | - | k141_930_168 | -
L-aspartate oxidase (deaminating; oxaloacetate) | L-Aspartate + H2O + O2 → Hydrogen peroxide + H+ + Ammonia + Oxaloacetate | cytosol | - | k141_29_28 | -
Catalase  periplasm | 2 Hydrogen peroxide → 2 H2O + O2 | periplasm | - | k141_853_97 | -
CTP synthase (NH3) | ATP + Ammonia + UTP → ADP + CTP + H+ + Phosphate | cytosol | - | k141_1048_62 | -
FGFT | N2-Formyl-N1-(5-phospho-D-ribosyl)glycinamide + 2 H+ + 5,6,7,8-Tetrahydrofolate → N1-(5-Phospho-D-ribosyl)glycinamide + H2O + 5,10-Methenyltetrahydrofolate | cytosol | - | k141_378_27 or k141_920_13 | -
Flavodoxin reductase (NADPH) | Flavodoxin (oxidized) - obsolete + H+ + NADPH → Flavodoxin (reduced) - obsolete + NADP+ | cytosol | 1.19.1.1 | k141_330_32 or k141_575_26 | -
Aldose 1 epimerase | D-Galactose ⇌ Alpha D galactose | cytosol | - | k141_65_16 | -
Galactokinase | Alpha D galactose + ATP → ADP + Alpha-D-Galactose 1-phosphate + H+ | cytosol | - | k141_65_14 | -
Glutamine synthetase | ATP + L-Glutamate + Ammonia → ADP + L-Glutamine + Phosphate | cytosol | - | k141_330_60 or k141_658_12 | -
Glutamyl tRNA synthetase | ATP + L-Glutamate + TRNA (Glu) → AMP + L-Glutamyl-tRNA(Glu) + Diphosphate | cytosol | - | k141_1052_8 | -
Histidinol dehydrogenase | L-Histidinol + NAD+ → 2 H+ + L-Histidinal + NADH | cytosol | - | k141_1042_40 | -
Histidinal dehydrogenase | H2O + L-Histidinal + NAD+ → H+ + L-Histidine + NADH | cytosol | - | k141_1042_40 | -
2C-methyl-D-erythritol 2,4 cyclodiphosphate dehydratase (FRDX) | 2-C-methyl-D-erythritol 2,4-cyclodiphosphate + 2 Reduced ferredoxin + H+ → 2 Oxidized ferredoxin + 1-hydroxy-2-methyl-2-(E)-butenyl 4-diphosphate + H2O | cytosol | - | k141_326_34 | -
NADH peroxidase | Hydrogen peroxide + H+ + NADH → 2 H2O + NAD+ | cytosol | 1.11.1.1 | k141_326_7 or (k141_655_76 and k141_655_77) | -
NADH oxidase | H+ + NADH + O2 → Hydrogen peroxide + NAD+ | cytosol | 1.6.3.1, 1.6.3.3 | k141_326_7 | -
Naphthoate synthase a | H+ + O-Succinylbenzoyl-CoA → 1,4-Dihydroxy-2-naphthoyl-CoA + H2O | cytosol | - | k141_671_23 | -
Naphthoate synthase b | 1,4-Dihydroxy-2-naphthoyl-CoA + H2O → CoA + 1,4-Dihydroxy-2-naphthoate + H+ | cytosol | - | - | -
Pyrodoxine-5-phosphate synthase a | NAD+ + O-Phospho-4-hydroxy-L-threonine → 2-Amino-3-oxo-4-phosphonooxybutyrate + H+ + NADH | cytosol | - | k141_686_1 | -
Pyrodoxine-5-phosphate synthase b | 2-Amino-3-oxo-4-phosphonooxybutyrate + H+ → 3-Amino-2-oxopropyl phosphate + CO2 | cytosol | - | - | -
Pyrodoxine-5-phosphate synthase c | 3-Amino-2-oxopropyl phosphate + 1-deoxy-D-xylulose 5-phosphate ⇌ 2 H2O + H+ + Pyridoxine 5'-phosphate + Phosphate | cytosol | - | k141_814_20 | -
Prenyl transferase | Farnesyl diphosphate + 4 Isopentenyl diphosphate → All-trans-Heptaprenyl diphosphate + 4 Diphosphate | cytosol | - | k141_716_11 | -
Thiazole phosphate synthesis | S-Adenosyl-L-methionine + ATP + L-Cysteine + 1-deoxy-D-xylulose 5-phosphate + NADPH + L-Tyrosine → 4-Methyl-5-(2-phosphoethyl)-thiazole + L-Alanine + AMP + CO2 + 4-Cresol + 5'-Deoxyadenosine + 2 H2O + H+ + L-Methionine + NADP+ + Diphosphate | cytosol | - | k141_873_23 | -
Tryptophan synthase | C'-(3-Indolyl)-glycerol 3-phosphate → Glyceraldehyde 3-phosphate + Indole | cytosol | - | k141_330_43 and k141_330_49 | -
Tryptophan synthase | Indole + L-Serine ⇌ H2O + L-Tryptophan | cytosol | - | k141_330_43 and k141_330_49 | -
Aromatic amino acid aminotransferase phenylalanine | Indolepyruvate + L-Phenylalanine ⇌ Phenylpyruvate + L-Tryptophan | cytosol | - | k141_398_11 | -
Aromatic amino acid aminotransferase phenylalanine | 4-Methyl-2-oxopentanoate + L-Phenylalanine ⇌ L-Leucine + Phenylpyruvate | cytosol | - | k141_398_11 | -
Aromatic amino acid aminotransferase tryptophan | 4-Methyl-2-oxopentanoate + L-Tryptophan ⇌ Indolepyruvate + L-Leucine | cytosol | - | k141_398_11 | -
Aromatic amino acid aminotransferase tryptophan | (S)-3-Methyl-2-oxopentanoate + L-Tryptophan ⇌ L-Isoleucine + Indolepyruvate | cytosol | - | k141_398_11 | -
Aromatic amino acid aminotransferase phenylalanine | (S)-3-Methyl-2-oxopentanoate + L-Phenylalanine ⇌ L-Isoleucine + Phenylpyruvate | cytosol | - | k141_398_11 | -
Aromatic amino acid aminotransferase tyrosine | (S)-3-Methyl-2-oxopentanoate + L-Tyrosine ⇌ 3-(4-Hydroxyphenyl)pyruvate + L-Isoleucine | cytosol | - | k141_398_11 | -
Aromatic amino acid aminotransferase tyrosine | 4-Methyl-2-oxopentanoate + L-Tyrosine ⇌ 3-(4-Hydroxyphenyl)pyruvate + L-Leucine | cytosol | - | k141_398_11 | -
Aromatic amino acid aminotransferase tyrosine | Phenylpyruvate + L-Tyrosine ⇌ 3-(4-Hydroxyphenyl)pyruvate + L-Phenylalanine | cytosol | - | k141_398_11 | -
Aromatic amino acid aminotransferase tyrosine | Indolepyruvate + L-Tyrosine ⇌ 3-(4-Hydroxyphenyl)pyruvate + L-Tryptophan | cytosol | - | k141_398_11 | -
Glycine oxidoreductase (NADH) | Glyoxylate + 2 H+ + NADH + Ammonia → Glycine + H2O + NAD+ | cytosol | - | k141_930_168 | -
Glycine oxidase | Glycine + H2O + O2 → Glyoxylate + Hydrogen peroxide + H+ + Ammonia | cytosol | - | k141_873_23 | -